Pathway: Biosynthesis of secondary metabolites - Piliocolobus tephrosceles (Ugandan red Colobus) (part 1 of 3)
KEGG pathway pteh01110
Organism: Piliocolobus tephrosceles (Ugandan red Colobus) (Eukaryotes > Animals > Mammals > Primates)
Derived from the reference map by orthology, which does not show that the pathway is active here.
Class: Pathway map

Heme biosynthesis, animals and fungi, glycine => heme (module M00868, complete in this genome):
1) Glycine <=> 5-Aminolevulinate. Succinyl-CoA + Glycine <=> 5-Aminolevulinate + CoA + CO2 (R00830, EC 2.3.1.37). Catalysed by 5-aminolevulinate synthase: ALAS1 (111528766), ALAS2 (111535800).
2) 5-Aminolevulinate <=> Porphobilinogen. 2 5-Aminolevulinate <=> Porphobilinogen + 2 H2O (R00036, EC 4.2.1.24). Catalysed by porphobilinogen synthase: ALAD (111550370).
3) Porphobilinogen <=> Hydroxymethylbilane. 4 Porphobilinogen + H2O <=> Hydroxymethylbilane + 4 Ammonia (R00084, EC 2.5.1.61). Catalysed by hydroxymethylbilane synthase: HMBS (111540230).
4) Hydroxymethylbilane <=> Uroporphyrinogen III. Hydroxymethylbilane <=> Uroporphyrinogen III + H2O (R03165, EC 4.2.1.75). Catalysed by uroporphyrinogen-III synthase: UROS (111550717).
5) Uroporphyrinogen III <=> Coproporphyrinogen III. Uroporphyrinogen III <=> Coproporphyrinogen III + 4 CO2 (R03197, EC 4.1.1.37). Catalysed by uroporphyrinogen decarboxylase: UROD (111548755).
6) Coproporphyrinogen III <=> Protoporphyrinogen IX. Coproporphyrinogen III + Oxygen <=> Protoporphyrinogen IX + 2 CO2 + 2 H2O (R03220, EC 1.3.3.3). Catalysed by coproporphyrinogen III oxidase: CPOX (111542416).
7) Protoporphyrinogen IX <=> Protoporphyrin. Protoporphyrinogen IX + 3 Oxygen <=> Protoporphyrin + 3 Hydrogen peroxide (R03222, EC 1.3.3.4). Catalysed by protoporphyrinogen/coproporphyrinogen III oxidase: PPOX (111543896).
8) Protoporphyrin <=> Heme. Protoporphyrin + Fe2+ <=> Heme + 2 H+ (R00310, EC 4.98.1.1). Catalysed by protoporphyrin/coproporphyrin ferrochelatase: FECH (111546865).

C5 isoprenoid biosynthesis, mevalonate pathway (module M00095, complete in this genome):
1) Acetyl-CoA <=> Acetoacetyl-CoA. 2 Acetyl-CoA <=> CoA + Acetoacetyl-CoA (R00238, EC 2.3.1.16, 2.3.1.9). Catalysed by acetyl-CoA C-acetyltransferase: ACAT1 (111540101), ACAT2 (111547337); acetyl-CoA acyltransferase 2: ACAA2 (111539668); acetyl-CoA acyltransferase: HADHB (111554459); acetyl-CoA acyltransferase 1: ACAA1 (111523173).
2) Acetoacetyl-CoA + Acetyl-CoA <=> (S)-3-Hydroxy-3-methylglutaryl-CoA. (S)-3-Hydroxy-3-methylglutaryl-CoA + CoA <=> Acetyl-CoA + H2O + Acetoacetyl-CoA (R01978, EC 2.3.3.10). Catalysed by hydroxymethylglutaryl-CoA synthase: HMGCS1 (111545467), HMGCS2 (111549634).
3) (S)-3-Hydroxy-3-methylglutaryl-CoA <=> (R)-Mevalonate. (R)-Mevalonate + CoA + 2 NADP+ <=> (S)-3-Hydroxy-3-methylglutaryl-CoA + 2 NADPH + 2 H+ (R02082, EC 1.1.1.34). Catalysed by hydroxymethylglutaryl-CoA reductase (NADPH): HMGCR (111539937).
4) (R)-Mevalonate <=> (R)-5-Phosphomevalonate. ATP + (R)-Mevalonate <=> ADP + (R)-5-Phosphomevalonate (R02245, EC 2.7.1.36). Catalysed by mevalonate kinase: MVK (111533439).
5) (R)-5-Phosphomevalonate <=> (R)-5-Diphosphomevalonate. ATP + (R)-5-Phosphomevalonate <=> ADP + (R)-5-Diphosphomevalonate (R03245, EC 2.7.4.2). Catalysed by phosphomevalonate kinase: PMVK (111543730).
6) (R)-5-Diphosphomevalonate <=> Isopentenyl diphosphate. ATP + (R)-5-Diphosphomevalonate <=> ADP + Orthophosphate + Isopentenyl diphosphate + CO2 (R01121, EC 4.1.1.33). Catalysed by diphosphomevalonate decarboxylase: MVD (111553834).
7) Isopentenyl diphosphate <=> Dimethylallyl diphosphate (R01123, EC 5.3.3.2). Catalysed by isopentenyl-diphosphate Delta-isomerase: IDI1 (111526654), 111526655.

C10-C20 isoprenoid biosynthesis, non-plant eukaryotes (module M00367, complete in this genome):
1) Dimethylallyl diphosphate + Isopentenyl diphosphate <=> Geranyl diphosphate. Dimethylallyl diphosphate + Isopentenyl diphosphate <=> Diphosphate + Geranyl diphosphate (R01658, EC 2.5.1.1). Catalysed by farnesyl diphosphate synthase: FDPS (111543763); geranylgeranyl diphosphate synthase, type III: GGPS1 (111545248).
2) Geranyl diphosphate + Isopentenyl diphosphate <=> trans,trans-Farnesyl diphosphate. Geranyl diphosphate + Isopentenyl diphosphate <=> Diphosphate + trans,trans-Farnesyl diphosphate (R02003, EC 2.5.1.10). Catalysed by farnesyl diphosphate synthase: FDPS; geranylgeranyl diphosphate synthase, type III: GGPS1.
3) trans,trans-Farnesyl diphosphate + Isopentenyl diphosphate <=> Geranylgeranyl diphosphate. trans,trans-Farnesyl diphosphate + Isopentenyl diphosphate <=> Diphosphate + Geranylgeranyl diphosphate (R02061, EC 2.5.1.29). Catalysed by geranylgeranyl diphosphate synthase, type III: GGPS1.

Ergocalciferol biosynthesis, FPP => ergosterol/ergocalciferol (module M00102, partly present):
1) trans,trans-Farnesyl diphosphate <=> Presqualene diphosphate. 2 trans,trans-Farnesyl diphosphate <=> Diphosphate + Presqualene diphosphate (R00702, EC 2.5.1.21). Catalysed by farnesyl-diphosphate farnesyltransferase: FDFT1 (111551352).
2) Presqualene diphosphate <=> Squalene. Presqualene diphosphate + NADPH + H+ <=> Diphosphate + Squalene + NADP+ (R02872, EC 2.5.1.21). Catalysed by farnesyl-diphosphate farnesyltransferase: FDFT1.
3) Squalene <=> (S)-2,3-Epoxysqualene. Squalene + Oxygen + [Reduced NADPH---hemoprotein reductase] <=> (S)-2,3-Epoxysqualene + [Oxidized NADPH---hemoprotein reductase] + H2O (R02874, EC 1.14.14.17). Catalysed by squalene monooxygenase: SQLE (111550671).
4) (S)-2,3-Epoxysqualene <=> Lanosterol (R03199, EC 5.4.99.7). Catalysed by lanosterol synthase: LSS (111527943).
5) Lanosterol <=> 4,4-Dimethyl-5alpha-cholesta-8,14,24-trien-3beta-ol. Lanosterol + 3 [Reduced NADPH---hemoprotein reductase] + 3 Oxygen <=> 4,4-Dimethyl-5alpha-cholesta-8,14,24-trien-3beta-ol + Formate + 3 [Oxidized NADPH---hemoprotein reductase] + 4 H2O (R05640, EC 1.14.14.154). Catalysed by sterol 14alpha-demethylase: CYP51A1 (111552471).
6) 4,4-Dimethyl-5alpha-cholesta-8,14,24-trien-3beta-ol <=> 14-Demethyllanosterol. 14-Demethyllanosterol + NADP+ <=> 4,4-Dimethyl-5alpha-cholesta-8,14,24-trien-3beta-ol + NADPH + H+ (R05639, EC 1.3.1.70). Catalysed by Delta14-sterol reductase: TM7SF2 (111522385); Delta14-sterol reductase (lamin-B receptor): LBR (111537085).
7) 14-Demethyllanosterol <=> 4alpha-Methylzymosterol-4-carboxylate. 14-Demethyllanosterol + 6 Ferrocytochrome b5 + 3 Oxygen + 6 H+ <=> 4alpha-Methylzymosterol-4-carboxylate + 6 Ferricytochrome b5 + 4 H2O (R07509, EC 1.14.18.9). Catalysed by methylsterol monooxygenase: MSMO1 (111553617).
8) 4alpha-Methylzymosterol-4-carboxylate <=> 3-Keto-4-methylzymosterol. 4alpha-Methylzymosterol-4-carboxylate + NADP+ <=> 3-Keto-4-methylzymosterol + NADPH + H+ + CO2 (R07494, EC 1.1.1.170). Catalysed by sterol-4alpha-carboxylate 3-dehydrogenase (decarboxylating): NSDHL (111535852).
9) 3-Keto-4-methylzymosterol <=> 4alpha-Methylzymosterol. 3-Keto-4-methylzymosterol + NADPH + H+ <=> 4alpha-Methylzymosterol + NADP+ (R07495, EC 1.1.1.270). Catalysed by 17beta-estradiol 17-dehydrogenase / 3beta-hydroxysteroid 3-dehydrogenase: HSD17B7 (111525046).
10) 4alpha-Methylzymosterol <=> 4alpha-Carboxy-5alpha-cholesta-8,24-dien-3beta-ol. 4alpha-Methylzymosterol + 6 Ferrocytochrome b5 + 3 Oxygen + 6 H+ <=> 4alpha-Carboxy-5alpha-cholesta-8,24-dien-3beta-ol + 6 Ferricytochrome b5 + 4 H2O (R12403, EC 1.14.18.9). Catalysed by methylsterol monooxygenase: MSMO1.
11) 4alpha-Carboxy-5alpha-cholesta-8,24-dien-3beta-ol <=> Zymosterone. 4alpha-Carboxy-5alpha-cholesta-8,24-dien-3beta-ol + NADP+ <=> Zymosterone + NADPH + H+ + CO2 (R12404, EC 1.1.1.170). Catalysed by sterol-4alpha-carboxylate 3-dehydrogenase (decarboxylating): NSDHL.
12) Zymosterone <=> Zymosterol. Zymosterone + NADPH + H+ <=> Zymosterol + NADP+ (R12405, EC 1.1.1.270). Catalysed by 17beta-estradiol 17-dehydrogenase / 3beta-hydroxysteroid 3-dehydrogenase: HSD17B7.
13) Zymosterol <=> Fecosterol. Reaction R04427. No gene is listed for this step.
14) Fecosterol => Episterol. Reaction R07497. No gene is listed for this step.
15) Episterol <=> 5-Dehydroepisterol. Episterol + 2 Ferrocytochrome b5 + Oxygen + 2 H+ <=> 5-Dehydroepisterol + 2 Ferricytochrome b5 + 2 H2O (R07491, EC 1.14.19.20). Catalysed by Delta7-sterol 5-desaturase: SC5D (111540259).
16) 5-Dehydroepisterol <=> Ergosta-5,7,22,24(28)-tetraen-3beta-ol. Reaction R07506. No gene is listed for this step.
17) Ergosta-5,7,22,24(28)-tetraen-3beta-ol <=> Ergosterol. Reaction R05641. No gene is listed for this step.
18) Ergosterol => Vitamin D2. Ergosterol + hn <=> Vitamin D2 (R03677). Non-enzymatic.

Photorespiration (module M00532, partly present):
1) D-Ribulose 1,5-bisphosphate <=> 2-Phosphoglycolate + 3-Phospho-D-glycerate. Reaction R03140. No gene is listed for this step.
2) 2-Phosphoglycolate <=> Glycolate. 2-Phosphoglycolate + H2O <=> Glycolate + Orthophosphate (R01334, EC 3.1.3.18). Catalysed by phosphoglycolate phosphatase: PGP (113219774).
3) Glycolate + Oxygen <=> Glyoxylate + Hydrogen peroxide (R00475, EC 1.1.3.15). Catalysed by (S)-2-hydroxy-acid oxidase: HAO1 (111546517), HAO2 (111549604).
4) Hydrogen peroxide <=> Oxygen. 2 Hydrogen peroxide <=> Oxygen + 2 H2O (R00009, EC 1.11.1.6). Catalysed by catalase: CAT (111521868).
5) From the product of step 3: Glyoxylate + L-Glutamate <=> 2-Oxoglutarate + Glycine. Glycine + 2-Oxoglutarate <=> Glyoxylate + L-Glutamate (R00372, EC 2.6.1.44). Catalysed by alanine-glyoxylate transaminase / (R)-3-amino-2-methylpropionate-pyruvate transaminase: AGXT2 (111545528); alanine-glyoxylate transaminase / serine-glyoxylate transaminase / serine-pyruvate transaminase: AGXT (111528400).
Alternative to step 5: Glyoxylate => Glycine. L-Alanine + Glyoxylate <=> Pyruvate + Glycine (R00369, EC 2.6.1.44). Catalysed by alanine-glyoxylate transaminase / (R)-3-amino-2-methylpropionate-pyruvate transaminase: AGXT2; alanine-glyoxylate transaminase / serine-glyoxylate transaminase / serine-pyruvate transaminase: AGXT.
6) Glycine <=> L-Serine. 5,10-Methylenetetrahydrofolate + Glycine + H2O <=> Tetrahydrofolate + L-Serine (R00945, EC 2.1.2.1). Catalysed by glycine hydroxymethyltransferase: SHMT1 (111526181), SHMT2 (111541815).
7) L-Serine + Glyoxylate <=> Hydroxypyruvate + Glycine (R00588, EC 2.6.1.45). Catalysed by alanine-glyoxylate transaminase / serine-glyoxylate transaminase / serine-pyruvate transaminase: AGXT.
8) Hydroxypyruvate <=> D-Glycerate. D-Glycerate + NAD+ <=> Hydroxypyruvate + NADH + H+ (R01388, EC 1.1.1.81). Catalysed by glyoxylate/hydroxypyruvate reductase: GRHPR (111536738). Alternatively: D-Glycerate + NADP+ <=> Hydroxypyruvate + NADPH + H+ (R01392, EC 1.1.1.79, 1.1.1.81). Catalysed by glyoxylate/hydroxypyruvate reductase: GRHPR.
9) D-Glycerate <=> 3-Phospho-D-glycerate. Reaction R01514. No gene is listed for this step.
10) From the product of step 7: Glycine <=> Ammonia. Glycine + Tetrahydrofolate + NAD+ <=> 5,10-Methylenetetrahydrofolate + Ammonia + CO2 + NADH + H+ (R01221, EC 1.4.1.27). Catalysed by glycine cleavage system P protein (glycine dehydrogenase): GLDC (111543288); dihydrolipoyl dehydrogenase: DLD (111520374); glycine cleavage system T protein (aminomethyltransferase): AMT (111555590); glycine cleavage system H protein: GCSH (111552550).

Ornithine-ammonia cycle (module M00978, partly present):
1) Ammonia <=> L-Glutamine. ATP + L-Glutamate + Ammonia <=> ADP + Orthophosphate + L-Glutamine (R00253, EC 6.3.1.2). Catalysed by glutamine synthetase: GLUL (111536959).
2) L-Glutamine <=> Carbamoyl phosphate. 2 ATP + L-Glutamine + HCO3- + H2O <=> 2 ADP + Orthophosphate + L-Glutamate + Carbamoyl phosphate (R00575, EC 6.3.5.5). Catalysed by carbamoyl-phosphate synthase / aspartate carbamoyltransferase / dihydroorotase: CAD (111554402).
3) Carbamoyl phosphate <=> L-Citrulline. Carbamoyl phosphate + L-Ornithine <=> Orthophosphate + L-Citrulline (R01398, EC 2.1.3.3). Catalysed by ornithine carbamoyltransferase: OTC (111536327).
4) L-Citrulline <=> N-(L-Arginino)succinate. ATP + L-Citrulline + L-Aspartate <=> AMP + Diphosphate + N-(L-Arginino)succinate (R01954, EC 6.3.4.5). Catalysed by argininosuccinate synthase: ASS1 (111545842).
5) N-(L-Arginino)succinate <=> L-Arginine. N-(L-Arginino)succinate <=> Fumarate + L-Arginine (R01086, EC 4.3.2.1). Catalysed by argininosuccinate lyase: 111530451, 113219505.
6) L-Arginine <=> CO2 + Ammonia. Reaction R13308. No gene is listed for this step.

Glyoxylate cycle (module M00012, partly present):
1) Acetyl-CoA + Oxaloacetate <=> Citrate. Citrate + CoA <=> Acetyl-CoA + H2O + Oxaloacetate (R00351, EC 2.3.3.1). Catalysed by citrate synthase: CS (111541851).
2) Citrate <=> cis-Aconitate. Citrate <=> cis-Aconitate + H2O (R01325, EC 4.2.1.3). Catalysed by aconitate hydratase: ACO1 (111537234), ACO2 (111548954).
3) cis-Aconitate <=> Isocitrate. Isocitrate <=> cis-Aconitate + H2O (R01900, EC 4.2.1.3). Catalysed by aconitate hydratase: ACO1, ACO2.
4) Isocitrate <=> Glyoxylate. Reaction R00479. No gene is listed for this step.
5) Acetyl-CoA + Glyoxylate => (S)-Malate. Reaction R00472 or R00473 then R10612. No gene is listed for this step.
6) (S)-Malate <=> Oxaloacetate. (S)-Malate + NAD+ <=> Oxaloacetate + NADH + H+ (R00342, EC 1.1.1.37). Catalysed by malate dehydrogenase: MDH1 (111550617); malate dehydrogenase: 111527791, MDH2 (111547066).

Further reactions:
Obtusifoliol <=> 4alpha-Methyl-5alpha-ergosta-8,14,24(28)-trien-3beta-ol. Obtusifoliol + 3 [Reduced NADPH---hemoprotein reductase] + 3 Oxygen <=> 4alpha-Methyl-5alpha-ergosta-8,14,24(28)-trien-3beta-ol + Formate + 3 [Oxidized NADPH---hemoprotein reductase] + 4 H2O (R05731, EC 1.14.14.154). Catalysed by sterol 14alpha-demethylase: CYP51A1.
4alpha-Methyl-5alpha-ergosta-8,14,24(28)-trien-3beta-ol <=> 4alpha-Methylfecosterol. 4alpha-Methyl-5alpha-ergosta-8,14,24(28)-trien-3beta-ol + NADPH + H+ <=> 4alpha-Methylfecosterol + NADP+ (R07483, EC 1.3.1.70). Catalysed by Delta14-sterol reductase: TM7SF2.
4alpha-Methylfecosterol <=> 24-Methylenelophenol (R07484, EC 5.3.3.5). Catalysed by cholestenol Delta-isomerase: EBP (111531798).
Delta7-Avenasterol <=> 5-Dehydroavenasterol. Delta7-Avenasterol + 2 Ferrocytochrome b5 + Oxygen + 2 H+ <=> 5-Dehydroavenasterol + 2 Ferricytochrome b5 + 2 H2O (R07486, EC 1.14.19.20). Catalysed by Delta7-sterol 5-desaturase: SC5D.
5-Dehydroavenasterol <=> Isofucosterol (R07487, EC 1.3.1.21). Catalysed by 7-dehydrocholesterol reductase: DHCR7 (111522348).
Isofucosterol <=> beta-Sitosterol. Isofucosterol + NADPH + H+ <=> beta-Sitosterol + NADP+ (R07488, EC 1.3.1.-). Catalysed by Delta24-sterol reductase: DHCR24 (111523317).
5-Dehydroepisterol <=> 24-Methylenecholesterol (R07492, EC 1.3.1.21). Catalysed by 7-dehydrocholesterol reductase: DHCR7.
24-Methylenecholesterol <=> Campesterol. 24-Methylenecholesterol + NADPH + H+ <=> Campesterol + NADP+ (R07493, EC 1.3.1.-). Catalysed by Delta24-sterol reductase: DHCR24.
OPC8-CoA <=> trans-2-Enoyl-OPC8-CoA. OPC8-CoA + FAD <=> trans-2-Enoyl-OPC8-CoA + FADH2 (R07888, EC 1.3.3.6). Catalysed by acyl-CoA oxidase: ACOX3 (111539103).
3-Oxo-OPC8-CoA <=> OPC6-CoA. OPC6-CoA + Acetyl-CoA <=> CoA + 3-Oxo-OPC8-CoA (R07891, EC 2.3.1.16). Catalysed by acetyl-CoA acyltransferase 1: ACAA1.
OPC6-CoA <=> trans-2-Enoyl-OPC6-CoA. OPC6-CoA + FAD <=> trans-2-Enoyl-OPC6-CoA + FADH2 (R07892, EC 1.3.3.6). Catalysed by acyl-CoA oxidase: ACOX3.
3-Oxo-OPC6-CoA <=> OPC4-CoA. OPC4-CoA + Acetyl-CoA <=> CoA + 3-Oxo-OPC6-CoA (R07895, EC 2.3.1.16). Catalysed by acetyl-CoA acyltransferase 1: ACAA1.
OPC4-CoA <=> trans-2-Enoyl-OPC4-CoA. OPC4-CoA + FAD <=> trans-2-Enoyl-OPC4-CoA + FADH2 (R07896, EC 1.3.3.6). Catalysed by acyl-CoA oxidase: ACOX3.
3-Oxo-OPC4-CoA <=> (+)-7-Isojasmonic acid CoA. (+)-7-Isojasmonic acid CoA + Acetyl-CoA <=> CoA + 3-Oxo-OPC4-CoA (R07899, EC 2.3.1.16). Catalysed by acetyl-CoA acyltransferase 1: ACAA1.
3-Methyl-2-oxobutanoic acid <=> L-Valine. L-Valine + 2-Oxoglutarate <=> 3-Methyl-2-oxobutanoic acid + L-Glutamate (R01214, EC 2.6.1.42). Catalysed by branched-chain amino acid aminotransferase: 111537667, BCAT1 (111540628), 111556090.
(S)-3-Methyl-2-oxopentanoic acid <=> L-Isoleucine. L-Isoleucine + 2-Oxoglutarate <=> (S)-3-Methyl-2-oxopentanoic acid + L-Glutamate (R02199, EC 2.6.1.42). Catalysed by branched-chain amino acid aminotransferase: 111537667, BCAT1, 111556090.
L-Glutamate <=> L-Glutamyl-tRNA(Glu). tRNA(Glu) + L-Glutamate + ATP <=> L-Glutamyl-tRNA(Glu) + Diphosphate + AMP (R05578, EC 6.1.1.17). Catalysed by glutamyl-tRNA synthetase: EARS2 (111524214); bifunctional glutamyl/prolyl-tRNA synthetase: EPRS1 (111537115).
Riboflavin <=> FMN. ATP + Riboflavin <=> ADP + FMN (R00549, EC 2.7.1.26). Catalysed by riboflavin kinase: RFK (111543367).
FMN <=> FAD. ATP + FMN <=> Diphosphate + FAD (R00161, EC 2.7.7.2). Catalysed by FAD synthetase: FLAD1 (111543737).
4-Hydroxybenzoate + all-trans-Polyprenyl diphosphate <=> 4-Hydroxy-3-polyprenylbenzoate. all-trans-Polyprenyl diphosphate + 4-Hydroxybenzoate <=> 4-Hydroxy-3-polyprenylbenzoate + Diphosphate (R05000, EC 2.5.1.39). Catalysed by 4-hydroxybenzoate polyprenyltransferase: COQ2 (111549301).
2-Methoxy-6-all-trans-polyprenyl-1,4-benzoquinol <=> 5-Methoxy-2-methyl-3-(all-trans-polyprenyl)benzene-1,4-diol. S-Adenosyl-L-methionine + 2-Methoxy-6-all-trans-polyprenyl-1,4-benzoquinol <=> S-Adenosyl-L-homocysteine + 5-Methoxy-2-methyl-3-(all-trans-polyprenyl)benzene-1,4-diol (R09737, EC 2.1.1.201). Catalysed by 2-methoxy-6-polyprenyl-1,4-benzoquinol methylase: COQ5 (111537701).
5-Methoxy-2-methyl-3-(all-trans-polyprenyl)benzene-1,4-diol <=> 3-Demethylubiquinol. 5-Methoxy-2-methyl-3-(all-trans-polyprenyl)benzene-1,4-diol + Reduced acceptor + Oxygen <=> 3-Demethylubiquinol + Acceptor + H2O (R12067, EC 1.14.99.60). Catalysed by 3-demethoxyubiquinol 3-hydroxylase: COQ7 (111524542).
D-Fructose 6-phosphate <=> D-Mannose 6-phosphate. D-Mannose 6-phosphate <=> D-Fructose 6-phosphate (R00772, EC 5.3.1.8). Catalysed by mannose-6-phosphate isomerase: MPI (111529686).
D-Mannose 6-phosphate <=> D-Mannose 1-phosphate (R01818, EC 5.4.2.8). Catalysed by phosphomannomutase: PMM1 (111548951), PMM2 (111551665).
D-Mannose 1-phosphate <=> GDP-mannose. GTP + D-Mannose 1-phosphate <=> Diphosphate + GDP-mannose (R00885, EC 2.7.7.13). Catalysed by mannose-1-phosphate guanylyltransferase: GMPPA (111548990), GMPPB (111555413).
L-Methionine <=> S-Adenosyl-L-methionine. Orthophosphate + Diphosphate + S-Adenosyl-L-methionine <=> ATP + L-Methionine + H2O (R00177, EC 2.5.1.6). Catalysed by S-adenosylmethionine synthetase: MAT1A (111537758), MAT2B (111547195), MAT2A (111551110).
L-Tryptophan <=> Tryptamine. L-Tryptophan <=> Tryptamine + CO2 (R00685, EC 4.1.1.105, 4.1.1.28). Catalysed by aromatic-L-amino-acid/L-tryptophan decarboxylase: DDC (111555708).
Amylose <=> Starch (R02110, EC 2.4.1.18). Catalysed by 1,4-alpha-glucan branching enzyme: GBE1 (111545141).
L-Aspartate <=> beta-Alanine. L-Aspartate <=> beta-Alanine + CO2 (R00489, EC 4.1.1.11, 4.1.1.15). Catalysed by glutamate decarboxylase: GAD2 (111528168); sulfinoalanine decarboxylase / aspartate 1-decarboxylase: GADL1 (111526546), CSAD (111541941).
dTDP-glucose <=> dTDP-4-oxo-6-deoxy-D-glucose. dTDP-glucose <=> dTDP-4-oxo-6-deoxy-D-glucose + H2O (R06513, EC 4.2.1.46). Catalysed by dTDP-glucose 4,6-dehydratase: 111546587, 113219602.
Phenylpyruvate <=> L-Phenylalanine. L-Phenylalanine + 2-Oxoglutarate <=> Phenylpyruvate + L-Glutamate (R00694, EC 2.6.1.1, 2.6.1.5). Catalysed by tyrosine aminotransferase: TAT (111541218); aspartate aminotransferase, cytoplasmic: GOT1 (111538782), GOT1L1 (111544171); aspartate aminotransferase, mitochondrial: 111533313, GOT2 (111541309).
24-Methylenecholesterol <=> 24-epi-Campesterol. 24-Methylenecholesterol + NADPH + H+ <=> 24-epi-Campesterol + NADP+ (R11096, EC 1.3.1.-). Catalysed by Delta24-sterol reductase: DHCR24.
trans,trans-Farnesyl diphosphate <=> ditrans,polycis-Polyprenyl diphosphate. trans,trans-Farnesyl diphosphate + n Isopentenyl diphosphate <=> ditrans,polycis-Polyprenyl diphosphate + n Diphosphate (R05556, EC 2.5.1.87). Catalysed by ditrans,polycis-polyprenyl diphosphate synthase: DHDDS (111547650); dehydrodolichyl diphosphate syntase complex subunit NUS1: NUS1 (111547292).
trans,trans-Farnesyl diphosphate <=> all-trans-Decaprenyl diphosphate. trans,trans-Farnesyl diphosphate + 7 Isopentenyl diphosphate <=> all-trans-Decaprenyl diphosphate + 7 Diphosphate (R09249, EC 2.5.1.91). Catalysed by decaprenyl-diphosphate synthase subunit 1: PDSS1 (111528162); decaprenyl-diphosphate synthase subunit 2: PDSS2 (111538535).
trans,trans-Farnesyl diphosphate <=> S-Farnesyl protein. trans,trans-Farnesyl diphosphate + Protein-cysteine <=> S-Farnesyl protein + Diphosphate (R09844, EC 2.5.1.58). Catalysed by protein farnesyltransferase subunit beta: FNTB (111555921); protein farnesyltransferase/geranylgeranyltransferase type-1 subunit alpha: FNTA (111544166).
S-Farnesyl protein <=> Protein C-terminal S-farnesyl-L-cysteine. S-Farnesyl protein + H2O <=> Protein C-terminal S-farnesyl-L-cysteine + Peptide (R09845, EC 3.4.24.84). Catalysed by STE24 endopeptidase: ZMPSTE24 (111548685).
Protein C-terminal S-farnesyl-L-cysteine <=> Protein C-terminal S-farnesyl-L-cysteine methyl ester. S-Adenosyl-L-methionine + Protein C-terminal S-farnesyl-L-cysteine <=> S-Adenosyl-L-homocysteine + Protein C-terminal S-farnesyl-L-cysteine methyl ester (R04496, EC 2.1.1.100). Catalysed by protein-S-isoprenylcysteine O-methyltransferase: ICMT (111544672).
Farnesylcysteine <=> 2-trans,6-trans-Farnesal. Farnesylcysteine + Oxygen + H2O <=> 2-trans,6-trans-Farnesal + L-Cysteine + Hydrogen peroxide (R09562, EC 1.8.3.5, 1.8.3.6). Catalysed by prenylcysteine oxidase / farnesylcysteine lyase: PCYOX1 (111550486), PCYOX1L (111552658).
Lanosterol <=> 4,4-Dimethyl-5alpha-cholesta-8,14,24-trien-3beta-ol. Lanosterol + 6 Reduced ferredoxin + 6 H+ + 3 Oxygen <=> 4,4-Dimethyl-5alpha-cholesta-8,14,24-trien-3beta-ol + Formate + 6 Oxidized ferredoxin + 4 H2O (R12323, EC 1.14.15.36). Catalysed by sterol 14alpha-demethylase: CYP51A1.
Zymosterol <=> 5alpha-Cholest-8-en-3beta-ol. Zymosterol + NADPH + H+ <=> 5alpha-Cholest-8-en-3beta-ol + NADP+ (R07498, EC 1.3.1.72). Catalysed by Delta24-sterol reductase: DHCR24.
Acyl-carrier protein + Malonyl-CoA <=> Malonyl-[acyl-carrier protein]. Malonyl-CoA + Acyl-carrier protein <=> CoA + Malonyl-[acyl-carrier protein] (R01626, EC 2.3.1.39). Catalysed by [acyl-carrier-protein] S-malonyltransferase: MCAT (111549092).
Acetyl-CoA + Oxaloacetate <=> Citrate. ATP + Citrate + CoA <=> ADP + Orthophosphate + Acetyl-CoA + Oxaloacetate (R00352, EC 2.3.3.8). Catalysed by ATP citrate (pro-S)-lyase: ACLY (111537388).
Acetyl-CoA <=> Malonyl-CoA. ATP + Acetyl-CoA + HCO3- <=> ADP + Orthophosphate + Malonyl-CoA (R00742, EC 6.4.1.2). Catalysed by acetyl-CoA carboxylase / biotin carboxylase 2: ACACB (111538813); acetyl-CoA carboxylase / biotin carboxylase 1: ACACA (111537683).
Acetaldehyde <=> Acetate. Acetaldehyde + NAD+ + H2O <=> Acetate + NADH + H+ (R00710, EC 1.2.1.3). Catalysed by aldehyde dehydrogenase (NAD+): ALDH3A2 (111528834), ALDH1B1 (111534992), ALDH2 (111537053); aldehyde dehydrogenase family 9 member A1: ALDH9A1 (111539280); aldehyde dehydrogenase family 7 member A1: ALDH7A1 (111529996).
Acetate <=> Acetyl-CoA. ATP + Acetate + CoA <=> AMP + Diphosphate + Acetyl-CoA (R00235, EC 6.2.1.1). Catalysed by acetyl-CoA synthetase: ACSS1 (111527248), ACSS2 (111548169).
Propanoyl-CoA + Acetyl-CoA <=> 2-Methylacetoacetyl-CoA. Propanoyl-CoA + Acetyl-CoA <=> CoA + 2-Methylacetoacetyl-CoA (R00927, EC 2.3.1.16). Catalysed by acetyl-CoA acyltransferase 2: ACAA2; acetyl-CoA acyltransferase: HADHB; acetyl-CoA acyltransferase 1: ACAA1.
cis-beta-D-Glucosyl-2-hydroxycinnamate <=> cis-2-Hydroxycinnamate. cis-beta-D-Glucosyl-2-hydroxycinnamate + H2O <=> cis-2-Hydroxycinnamate + D-Glucose (R04998, EC 3.2.1.21). Catalysed by beta-glucosidase: 111549850.
Acetaldehyde <=> Acetate. Acetaldehyde + NADP+ + H2O <=> Acetate + NADPH + H+ (R00711, EC 1.2.1.5). Catalysed by aldehyde dehydrogenase (NAD(P)+): ALDH3B2 (111522439), ALDH3B1 (111522453), ALDH3A1 (111528836).
Very-long-chain acyl-CoA + Malonyl-CoA <=> Very-long-chain 3-oxoacyl-CoA. Very-long-chain acyl-CoA + Malonyl-CoA <=> Very-long-chain 3-oxoacyl-CoA + CO2 + CoA (R10825, EC 2.3.1.199). Catalysed by elongation of very long chain fatty acids protein 6: ELOVL6 (111547892); elongation of very long chain fatty acids protein 2: ELOVL2 (111521796); elongation of very long chain fatty acids protein 5: ELOVL5 (111549745); elongation of very long chain fatty acids protein 1: ELOVL1 (111548725); elongation of very long chain fatty acids protein 3: ELOVL3 (111538700); elongation of very long chain fatty acids protein 4: ELOVL4 (111549912); elongation of very long chain fatty acids protein 7: ELOVL7 (111541608).
Malonyl-CoA <=> Dodecanoyl-[acyl-carrier protein]. Malonyl-CoA + Acetyl-CoA <=> Dodecanoyl-[acyl-carrier protein] (R11671). Catalysed by [acyl-carrier-protein] S-malonyltransferase: MCAT.
4-Hydroxybenzoate + all-trans-Nonaprenyl diphosphate <=> 3-Nonaprenyl-4-hydroxybenzoate. all-trans-Nonaprenyl diphosphate + 4-Hydroxybenzoate <=> Diphosphate + 3-Nonaprenyl-4-hydroxybenzoate (R07273, EC 2.5.1.39). Catalysed by 4-hydroxybenzoate polyprenyltransferase: COQ2.
(9Z,12Z,15Z)-Octadecatrienoic acid <=> Stearidonic acid. (9Z,12Z,15Z)-Octadecatrienoic acid + Reduced acceptor + Oxygen <=> Stearidonic acid + Acceptor + 2 H2O (R07861, EC 1.14.19.-). Catalysed by acyl-CoA 6-desaturase (Delta-6 desaturase): FADS2 (111524318).
L-Aspartate <=> Oxaloacetate. L-Aspartate + 2-Oxoglutarate <=> Oxaloacetate + L-Glutamate (R00355, EC 2.6.1.1). Catalysed by aspartate aminotransferase, cytoplasmic: GOT1, GOT1L1; aspartate aminotransferase, mitochondrial: 111533313, GOT2.
Pyruvate <=> Phosphoenolpyruvate. ATP + Pyruvate <=> ADP + Phosphoenolpyruvate (R00200, EC 2.7.1.40). Catalysed by pyruvate kinase: PKM (111548313); pyruvate kinase isozymes R/L: PKLR (111543761).
Pyruvate <=> Acetyl-CoA. Pyruvate + CoA + NAD+ <=> Acetyl-CoA + CO2 + NADH + H+ (R00209, EC 1.2.1.104). Catalysed by pyruvate dehydrogenase E1 component subunit alpha: PDHA2 (111527142), 111531707, 111533570; pyruvate dehydrogenase E1 component subunit beta: PDHB (111534045); dihydrolipoyl dehydrogenase: DLD; pyruvate dehydrogenase E2 component (dihydrolipoyllysine-residue acetyltransferase): DLAT (111540130).
